Pathway: Carbon fixation in photosynthetic organisms - Flagellimonas sp. MMG031
KEGG pathway fld00710
Organism: Flagellimonas sp. MMG031 (Prokaryotes > Bacteria > Bacteroidota > Flagellimonas)
The steps and any description are KEGG's general ones. This genome's genes are matched to them by orthology.
Only part of this genome's gene assignments is listed here.
Class: Metabolism > Energy metabolism

## Reductive pentose phosphate cycle (Calvin cycle) (module M00165, partly present)
(1) CO2 + D-Ribulose 1,5-bisphosphate => 3-Phospho-D-glycerate. Reaction R00024.
(2) 3-Phospho-D-glycerate => 3-Phospho-D-glyceroyl phosphate. Reaction R01512.
(3) 3-Phospho-D-glyceroyl phosphate => D-Glyceraldehyde 3-phosphate. D-Glyceraldehyde 3-phosphate + Orthophosphate + NAD+ <=> 3-Phospho-D-glyceroyl phosphate + NADH + H+ (R01061, EC 1.2.1.12). Catalysed by glyceraldehyde 3-phosphate dehydrogenase (phosphorylating): gap (ABNE31_06860), ABNE31_12725.
(4) D-Glyceraldehyde 3-phosphate <=> Glycerone phosphate (R01015, EC 5.3.1.1). Catalysed by triosephosphate isomerase (TIM): tpiA (ABNE31_15920).
(5) D-Glyceraldehyde 3-phosphate + Glycerone phosphate => D-Fructose 1,6-bisphosphate. D-Fructose 1,6-bisphosphate <=> Glycerone phosphate + D-Glyceraldehyde 3-phosphate (R01068, EC 4.1.2.13). Catalysed by fructose-bisphosphate aldolase, class II: fbaA (ABNE31_06540).
(6) D-Fructose 1,6-bisphosphate => D-Fructose 6-phosphate. D-Fructose 1,6-bisphosphate + H2O <=> D-Fructose 6-phosphate + Orthophosphate (R00762, EC 3.1.3.11). Catalysed by fructose-1,6-bisphosphatase I: fbp (ABNE31_04240).
(7) D-Fructose 6-phosphate + D-Glyceraldehyde 3-phosphate => D-Erythrose 4-phosphate + D-Xylulose 5-phosphate. Reaction R01067.
(8) D-Erythrose 4-phosphate + Glycerone phosphate => Sedoheptulose 1,7-bisphosphate. Sedoheptulose 1,7-bisphosphate <=> Glycerone phosphate + D-Erythrose 4-phosphate (R01829, EC 4.1.2.13). Catalysed by fructose-bisphosphate aldolase, class II: fbaA.
(9) From the product of step 7: D-Erythrose 4-phosphate + D-Fructose 6-phosphate => Sedoheptulose 7-phosphate + D-Glyceraldehyde 3-phosphate. Sedoheptulose 7-phosphate + D-Glyceraldehyde 3-phosphate <=> D-Erythrose 4-phosphate + D-Fructose 6-phosphate (R08575, EC 2.2.1.2). Catalysed by transaldolase: fsa (ABNE31_12410).
(10) From the product of step 8: Sedoheptulose 1,7-bisphosphate => Sedoheptulose 7-phosphate. Reaction R01845.
(11) Sedoheptulose 7-phosphate + D-Glyceraldehyde 3-phosphate => D-Ribose 5-phosphate + D-Xylulose 5-phosphate. Reaction R01641.
(12) D-Ribose 5-phosphate <=> D-Ribulose 5-phosphate (R01056, EC 5.3.1.6). Catalysed by ribose 5-phosphate isomerase B: rpiB (ABNE31_02695).
(13) From the product of step 11: D-Xylulose 5-phosphate => D-Ribulose 5-phosphate. D-Ribulose 5-phosphate <=> D-Xylulose 5-phosphate (R01529, EC 5.1.3.1). Catalysed by ribulose-phosphate 3-epimerase: rpe (ABNE31_06510).
(14) D-Ribulose 5-phosphate => D-Ribulose 1,5-bisphosphate. Reaction R01523.

## Further reactions
* Oxaloacetate => (S)-Malate. (S)-Malate + NAD+ <=> Oxaloacetate + NADH + H+ (R00342, EC 1.1.1.37). Catalysed by malate dehydrogenase: mdh (ABNE31_16095).
* Pyruvate => Phosphoenolpyruvate. ATP + Pyruvate + Orthophosphate <=> AMP + Phosphoenolpyruvate + Diphosphate (R00206, EC 2.7.9.1). Catalysed by pyruvate, orthophosphate dikinase: ppdK (ABNE31_08945).
* Oxaloacetate => Phosphoenolpyruvate. ATP + Oxaloacetate <=> ADP + Phosphoenolpyruvate + CO2 (R00341, EC 4.1.1.49). Catalysed by phosphoenolpyruvate carboxykinase (ATP): pckA (ABNE31_01255), pckA (ABNE31_05240).

## Modules complete in this genome
* CAM (Crassulacean acid metabolism), light (M00169)
